Galactose metabolism in Bradyrhizobium sp. (strain ORS278)
Subsystem of Path2Models BMID000000141007, a genome-scale metabolic model of Bradyrhizobium sp. (strain ORS278). It holds 22 reactions and 20 genes.
The model assigns no subsystems; reactions are grouped by the KEGG pathway of their KEGG reaction, so a group may be only a fragment of its pathway. Arrows are two-way because the pipeline did not curate directions.

1. alpha-D-Glucose 1-phosphate 1,6-phosphomutase, EC 5.4.2.10, 5.4.2.2, 5.4.2.5, 5.4.2.6, 5.4.2.8
   alpha-D-glucose 6-phosphate(2-) <-> alpha-D-glucose 1-phosphate(2-)  (intracellular)
   Genes: BRADO0757 or BRADO1937

2. UTP:alpha-D-glucose-1-phosphate uridylyltransferase, EC 2.7.7.9
   H(+) + diphosphate(3-) + UDP-D-glucose(2-) <-> H(+) + UTP (3-) + alpha-D-glucose 1-phosphate(2-)  (intracellular)
   Genes: BRADO1089

3. UTP:D-Tagatose 6-phosphate 1-phosphotransferase, EC 2.7.1.11
   2 H(+) + D-tagatose 1,6-bisphosphate + UDP <-> UTP (3-) + D-tagatofuranose 6-phosphate(2-)  (intracellular)
   Genes: BRADO1575

4. ATP:D-tagatose-6-phosphate 1-phosphotransferase, EC 2.7.1.11, 2.7.1.144, 2.7.1.145, 2.7.1.56
   H(+) + D-tagatose 1,6-bisphosphate + ADP <-> ATP + D-tagatofuranose 6-phosphate(2-)  (intracellular)
   Genes: BRADO1575

5. CTP:D-Tagatose 6-phosphate 1-phosphotransferase, EC 2.7.1.11
   2 H(+) + D-tagatose 1,6-bisphosphate + CDP <-> CTP(3-) + D-tagatofuranose 6-phosphate(2-)  (intracellular)
   Genes: BRADO1575

6. ITP:D-Tagatose 6-phosphate 1-phosphotransferase, EC 2.7.1.11
   2 H(+) + D-tagatose 1,6-bisphosphate + IDP <-> ITP(3-) + D-tagatofuranose 6-phosphate(2-)  (intracellular)
   Genes: BRADO1575

7. ATP:alpha-D-glucose 6-phosphotransferase, EC 2.7.1.1, 2.7.1.2
   H(+) + alpha-D-glucose 6-phosphate(2-) + ADP <-> ATP + alpha-D-glucose  (intracellular)
   Genes: BRADO1576

8. alpha-D-Glucose 6-phosphate phosphohydrolase, EC 3.1.3.9
   H2O + alpha-D-glucose 6-phosphate(2-) <-> phosphate + alpha-D-glucose  (intracellular)
   Genes: BRADO1576

9. 2-dehydro-3-deoxy-D-galactonate-6-phosphate D-glyceraldehyde-3-phosphate-lyase (pyruvate-forming), EC 4.1.2.21
   pyruvate + D-glyceraldehyde 3-phosphate <-> 6-phosphonato-2-dehydro-3-deoxy-D-galactate(3-)  (intracellular)
   Genes: BRADO1754

10. ATP:2-dehydro-3-deoxy-galactonokinase, EC 2.7.1.58
   H(+) + ADP + 6-phosphonato-2-dehydro-3-deoxy-D-galactate(3-) <-> 2-dehydro-3-deoxy-D-galactonate + ATP  (intracellular)
   Genes: BRADO1753

11. Raffinose galactohydrolase, EC 3.2.1.22
   H2O + raffinose <-> sucrose + D-galactopyranose  (intracellular)
   Genes: BRADO2867

12. R03634, EC 3.2.1.22
   raffinose + D-galactopyranose <-> stachyose + H2O  (intracellular)
   Genes: BRADO2867

13. R05549, EC 3.2.1.22
   melibiose + D-galactopyranose <-> manninotriose + H2O  (intracellular)
   Genes: BRADO2867

14. Galactosylglycerol galactohydrolase, EC 3.2.1.22
   H2O + 3-beta-D-galactosyl-sn-glycerol <-> alditol + D-galactopyranose  (intracellular)
   Genes: BRADO2867

15. Epimelibiose galactohydrolase, EC 3.2.1.22
   H2O + Epimelibiose <-> D-mannopyranose + D-galactopyranose  (intracellular)
   Genes: BRADO2867

16. Melibiitol galactohydrolase, EC 3.2.1.22
   H2O + 1-O-β-D-glucopyranosyl-D-mannitol <-> D-glucitol + D-galactopyranose  (intracellular)
   Genes: BRADO2867

17. 3-O-alpha-D-Galactosyl-1D-myo-inositol galactohydrolase, EC 3.2.1.22
   H2O + alpha-D-galactosyl-(1->3)-1D-myo-inositol <-> myo-inositol + D-galactopyranose  (intracellular)
   Genes: BRADO2867

18. D-Galactose:NAD+ 1-oxidoreductase, EC 1.1.1.48
   H(+) + NADH(2-) + D-galactono-1,4-lactone <-> NAD(+) + D-galactopyranose  (intracellular)
   Genes: BRADO1814

19. D-Galactose:NADP+ 1-oxidoreductase, EC 1.1.1.120, 1.1.1.48
   H(+) + D-galactono-1,4-lactone + NADPH <-> NADP(+) + D-galactopyranose  (intracellular)
   Genes: BRADO1814

20. melibiose galactohydrolase, EC 3.2.1.20, 3.2.1.22
   melibiose + H2O <-> D-glucopyranose + D-galactopyranose  (intracellular)
   Genes: BRADO2867

21. sucrose glucohydrolase, EC 3.2.1.10, 3.2.1.20, 3.2.1.26, 3.2.1.48
   sucrose + H2O <-> beta-D-fructofuranose + D-glucopyranose  (intracellular)
   Genes: BRADO0511 or BRADO4392

22. UDP-glucose 4-epimerase, EC 5.1.3.2
   UDP-D-glucose(2-) <-> UDP-alpha-D-galactose  (intracellular)
   Genes: BRADO1793 or BRADO2069 or BRADO2488 or BRADO4824 or BRADO4832 or BRADO5190 or BRADO5207 or BRADO6165 or BRADO6182

Genes: BRADO0757, BRADO1937, BRADO1576, BRADO1089, BRADO2867, BRADO1575, BRADO1754, BRADO0511, BRADO4392, BRADO1793, BRADO2069, BRADO2488, BRADO4824, BRADO4832, BRADO5190, BRADO5207, BRADO6165, BRADO6182, BRADO1753, BRADO1814